One subsystem of Path2Models BMID000000141193, a genome-scale metabolic model of Capnocytophaga ochracea (strain ATCC 27872 / DSM 7271 / JCM 12966 / VPI 2845): 2 reactions and 4 genes.
The model assigns no subsystems; reactions are grouped by the KEGG pathway of their KEGG reaction, so a group may be only a fragment of its pathway. Arrows are two-way because the pipeline did not curate directions.

1. L-tyrosine:2-oxoglutarate aminotransferase, EC 2.6.1.1, 2.6.1.5, 2.6.1.57, 2.6.1.9
   2-oxoglutarate + L-tyrosine zwitterion <=> 3-(4-hydroxyphenyl)pyruvate + L-glutamate  (intracellular)
   Genes: COCH_RS08185 or COCH_RS10360

2. Prephenate:NAD+ oxidoreductase(decarboxylating), EC 1.3.1.12, 1.3.1.43, 1.3.1.52
   prephenate + NAD(+) <=> NADH(2-) + CO(2) + 3-(4-hydroxyphenyl)pyruvate  (intracellular)
   Genes: COCH_RS07150 or MetaCyc_GH5D_1462_MONOMER

Genes: COCH_RS08185, COCH_RS10360, COCH_RS07150, MetaCyc_GH5D_1462_MONOMER

Subsystem: Novobiocin biosynthesis